Cardiolipin Biosynthesis CL(22:5(4Z,7Z,10Z,13Z,16Z)/16:0/18:2(9Z,12Z)/14:0) (SMP0313378)

Organism: Mus musculus
Category: Metabolite Pathway / Metabolic

Summary
Cardiolipin (CL) is an important component of the inner mitochondrial membrane where it constitutes about 20% of the total lipid composition. It is essential for the optimal function of numerous enzymes that are involved in mitochondrial energy metabolism (Wikipedia). Cardiolipin biosynthesis occurs mainly in the mitochondria, but there also exists an alternative synthesis route for CDP-diacylglycerol that takes place in the endoplasmic reticulum. This second route may supplement this pathway. All membrane-localized enzymes are coloured dark green in the image. First, dihydroxyacetone phosphate (or glycerone phosphate) from glycolysis is used by the cytosolic enzyme glycerol-3-phosphate dehydrogenase [NAD(+)] to synthesize sn-glycerol 3-phosphate. Second, the mitochondrial outer membrane enzyme glycerol-3-phosphate acyltransferase esterifies an acyl-group to the sn-1 position of sn-glycerol 3-phosphate to form 1-acyl-sn-glycerol 3-phosphate (lysophosphatidic acid or LPA). Third, the enzyme 1-acyl-sn-glycerol-3-phosphate acyltransferase converts LPA into phosphatidic acid (PA or 1,2-diacyl-sn-glycerol 3-phosphate) by esterifying an acyl-group to the sn-2 position of the glycerol backbone. PA is then transferred to the inner mitochondrial membrane to continue cardiolipin synthesis. Fourth, magnesium-dependent phosphatidate cytidylyltransferase catalyzes the conversion of PA into CDP-diacylglycerol. Fifth, CDP-diacylglycerol--glycerol-3-phosphate 3-phosphatidyltransferase synthesizes phosphatidylglycerophosphate (PGP). Sixth, phosphatidylglycerophosphatase and protein-tyrosine phosphatase dephosphorylates PGP to form phosphatidylglycerol (PG). Last, cardiolipin synthase catalyzes the synthesis of cardiolipin by transferring a phosphatidyl group from a second CDP-diacylglycerol to PG. It requires a divalent metal cation cofactor.

References
PMID 3027100, PMID 3755721, PMID 3015943, PMID 1721057, PMID 16682971, PMID 16141072